Biosynthesis of secondary metabolites - Plantactinospora sp. BB1 (part 1 of 3)
KEGG pathway plat01110
Organism: Plantactinospora sp. BB1 (Prokaryotes > Bacteria > Actinomycetota > Plantactinospora)
Derived from the reference map by orthology, which does not show that the pathway is active here.
Class: Pathway map

Valine/isoleucine biosynthesis, pyruvate => valine / 2-oxobutanoate => isoleucine (module M00019, complete in this genome)
1. Pyruvate <=> (S)-2-Acetolactate. (S)-2-Acetolactate + CO2 <=> 2 Pyruvate (R00226, EC 2.2.1.6). Catalysed by acetolactate synthase I/II/III large subunit: C6W10_13465; acetolactate synthase I/III small subunit: C6W10_13470.
2. (S)-2-Acetolactate <=> 3-Hydroxy-3-methyl-2-oxobutanoic acid (R05071, EC 1.1.1.86). Catalysed by ketol-acid reductoisomerase: C6W10_13475.
3. 3-Hydroxy-3-methyl-2-oxobutanoic acid <=> (R)-2,3-Dihydroxy-3-methylbutanoate. (R)-2,3-Dihydroxy-3-methylbutanoate + NADP+ <=> 3-Hydroxy-3-methyl-2-oxobutanoic acid + NADPH + H+ (R04440, EC 1.1.1.86). Catalysed by ketol-acid reductoisomerase: C6W10_13475.
* Alternative to steps 2-3: (S)-2-Acetolactate => (R)-2,3-Dihydroxy-3-methylbutanoate. (R)-2,3-Dihydroxy-3-methylbutanoate + NADP+ <=> (S)-2-Acetolactate + NADPH + H+ (R04439, EC 1.1.1.86). Catalysed by ketol-acid reductoisomerase: C6W10_13475.
4. (R)-2,3-Dihydroxy-3-methylbutanoate <=> 3-Methyl-2-oxobutanoic acid. (R)-2,3-Dihydroxy-3-methylbutanoate <=> 3-Methyl-2-oxobutanoic acid + H2O (R04441, EC 4.2.1.9). Catalysed by dihydroxy-acid dehydratase: C6W10_13455.
5. 3-Methyl-2-oxobutanoic acid <=> L-Valine. L-Valine + 2-Oxoglutarate <=> 3-Methyl-2-oxobutanoic acid + L-Glutamate (R01214, EC 2.6.1.42). Catalysed by branched-chain amino acid aminotransferase: C6W10_13505.
6. New starting compound: 2-Oxobutanoate <=> (S)-2-Aceto-2-hydroxybutanoate. Pyruvate + 2-Oxobutanoate <=> (S)-2-Aceto-2-hydroxybutanoate + CO2 (R08648, EC 2.2.1.6). Catalysed by acetolactate synthase I/II/III large subunit: C6W10_13465; acetolactate synthase I/III small subunit: C6W10_13470.
7. (S)-2-Aceto-2-hydroxybutanoate <=> (R)-3-Hydroxy-3-methyl-2-oxopentanoate (R05069, EC 1.1.1.86). Catalysed by ketol-acid reductoisomerase: C6W10_13475.
8. (R)-3-Hydroxy-3-methyl-2-oxopentanoate <=> (R)-2,3-Dihydroxy-3-methylpentanoate. (R)-2,3-Dihydroxy-3-methylpentanoate + NADP+ <=> (R)-3-Hydroxy-3-methyl-2-oxopentanoate + NADPH + H+ (R05068, EC 1.1.1.86). Catalysed by ketol-acid reductoisomerase: C6W10_13475.
9. (R)-2,3-Dihydroxy-3-methylpentanoate <=> (S)-3-Methyl-2-oxopentanoic acid. (R)-2,3-Dihydroxy-3-methylpentanoate <=> (S)-3-Methyl-2-oxopentanoic acid + H2O (R05070, EC 4.2.1.9). Catalysed by dihydroxy-acid dehydratase: C6W10_13455.
10. (S)-3-Methyl-2-oxopentanoic acid <=> L-Isoleucine. L-Isoleucine + 2-Oxoglutarate <=> (S)-3-Methyl-2-oxopentanoic acid + L-Glutamate (R02199, EC 2.6.1.42). Catalysed by branched-chain amino acid aminotransferase: C6W10_13505.

Histidine biosynthesis, PRPP => histidine (module M00026, complete in this genome)
1. 5-Phospho-alpha-D-ribose 1-diphosphate <=> 1-(5-Phospho-D-ribosyl)-ATP. 1-(5-Phospho-D-ribosyl)-ATP + Diphosphate <=> ATP + 5-Phospho-alpha-D-ribose 1-diphosphate (R01071, EC 2.4.2.17). Catalysed by ATP phosphoribosyltransferase: C6W10_31895.
2. 1-(5-Phospho-D-ribosyl)-ATP <=> Phosphoribosyl-AMP. 1-(5-Phospho-D-ribosyl)-ATP + H2O <=> Phosphoribosyl-AMP + Diphosphate (R04035, EC 3.6.1.31). Catalysed by phosphoribosyl-ATP pyrophosphohydrolase: C6W10_31900.
3. Phosphoribosyl-AMP <=> 5-(5-Phospho-D-ribosylaminoformimino)-1-(5-phosphoribosyl)-imidazole-4-carboxamide. Phosphoribosyl-AMP + H2O <=> 5-(5-Phospho-D-ribosylaminoformimino)-1-(5-phosphoribosyl)-imidazole-4-carboxamide (R04037, EC 3.5.4.19). Catalysed by phosphoribosyl-AMP cyclohydrolase: C6W10_25870.
4. 5-(5-Phospho-D-ribosylaminoformimino)-1-(5-phosphoribosyl)-imidazole-4-carboxamide <=> N-(5'-Phospho-D-1'-ribulosylformimino)-5-amino-1-(5''-phospho-D-ribosyl)-4-imidazolecarboxamide (R04640, EC 5.3.1.16). Catalysed by phosphoribosyl isomerase A: C6W10_26055.
5. N-(5'-Phospho-D-1'-ribulosylformimino)-5-amino-1-(5''-phospho-D-ribosyl)-4-imidazolecarboxamide <=> D-erythro-1-(Imidazol-4-yl)glycerol 3-phosphate. N-(5'-Phospho-D-1'-ribulosylformimino)-5-amino-1-(5''-phospho-D-ribosyl)-4-imidazolecarboxamide + L-Glutamine <=> D-erythro-1-(Imidazol-4-yl)glycerol 3-phosphate + 1-(5'-Phosphoribosyl)-5-amino-4-imidazolecarboxamide + L-Glutamate (R04558, EC 4.3.2.10). Catalysed by imidazole glycerol-phosphate synthase subunit HisF: C6W10_26050; imidazole glycerol-phosphate synthase subunit HisH: C6W10_26065.
6. D-erythro-1-(Imidazol-4-yl)glycerol 3-phosphate <=> 3-(Imidazol-4-yl)-2-oxopropyl phosphate. D-erythro-1-(Imidazol-4-yl)glycerol 3-phosphate <=> 3-(Imidazol-4-yl)-2-oxopropyl phosphate + H2O (R03457, EC 4.2.1.19). Catalysed by imidazoleglycerol-phosphate dehydratase: C6W10_26070.
7. 3-(Imidazol-4-yl)-2-oxopropyl phosphate <=> L-Histidinol phosphate. L-Histidinol phosphate + 2-Oxoglutarate <=> 3-(Imidazol-4-yl)-2-oxopropyl phosphate + L-Glutamate (R03243, EC 2.6.1.9). Catalysed by histidinol-phosphate aminotransferase: hisC (C6W10_07545), C6W10_26075, C6W10_35365.
8. L-Histidinol phosphate <=> L-Histidinol. L-Histidinol phosphate + H2O <=> L-Histidinol + Orthophosphate (R03013, EC 3.1.3.15). Catalysed by histidinol-phosphatase: hisN (C6W10_10645), C6W10_18810.
9. L-Histidinol <=> L-Histidinal. L-Histidinol + NAD+ <=> L-Histidinal + NADH + H+ (R03012, EC 1.1.1.23). Catalysed by histidinol dehydrogenase: hisD (C6W10_26080).
10. L-Histidinal <=> L-Histidine. L-Histidinal + H2O + NAD+ <=> L-Histidine + NADH + H+ (R01163, EC 1.1.1.23). Catalysed by histidinol dehydrogenase: hisD.

Riboflavin biosynthesis, plants and bacteria, GTP => riboflavin/FMN/FAD (module M00125, complete in this genome)
1. GTP <=> 2,5-Diamino-6-(5-phospho-D-ribosylamino)pyrimidin-4(3H)-one. GTP + 4 H2O <=> Formate + 2,5-Diamino-6-(5-phospho-D-ribosylamino)pyrimidin-4(3H)-one + 2 Orthophosphate (R00425, EC 3.5.4.25). Catalysed by GTP cyclohydrolase II: C6W10_35690; 3,4-dihydroxy 2-butanone 4-phosphate synthase / GTP cyclohydrolase II: C6W10_31935.
2. 2,5-Diamino-6-(5-phospho-D-ribosylamino)pyrimidin-4(3H)-one <=> 5-Amino-6-(5'-phosphoribosylamino)uracil. 2,5-Diamino-6-(5-phospho-D-ribosylamino)pyrimidin-4(3H)-one + H2O <=> 5-Amino-6-(5'-phosphoribosylamino)uracil + Ammonia (R03459, EC 3.5.4.26). Catalysed by diaminohydroxyphosphoribosylaminopyrimidine deaminase / 5-amino-6-(5-phosphoribosylamino)uracil reductase: C6W10_00035, ribD (C6W10_31945).
3. 5-Amino-6-(5'-phosphoribosylamino)uracil <=> 5-Amino-6-(5'-phospho-D-ribitylamino)uracil. 5-Amino-6-(5'-phospho-D-ribitylamino)uracil + NADP+ <=> 5-Amino-6-(5'-phosphoribosylamino)uracil + NADPH + H+ (R03458, EC 1.1.1.193). Catalysed by diaminohydroxyphosphoribosylaminopyrimidine deaminase / 5-amino-6-(5-phosphoribosylamino)uracil reductase: C6W10_00035, ribD.
4. 5-Amino-6-(5'-phospho-D-ribitylamino)uracil <=> 5-Amino-6-(1-D-ribitylamino)uracil. 5-Amino-6-(5'-phospho-D-ribitylamino)uracil + H2O <=> 5-Amino-6-(1-D-ribitylamino)uracil + Orthophosphate (R07280, EC 3.1.3.104). Catalysed by FMN hydrolase / 5-amino-6-(5-phospho-D-ribitylamino)uracil phosphatase: C6W10_07605.
5. New starting compound: D-Ribulose 5-phosphate <=> L-3,4-Dihydroxybutan-2-one 4-phosphate. D-Ribulose 5-phosphate <=> L-3,4-Dihydroxybutan-2-one 4-phosphate + Formate (R07281, EC 4.1.99.12). Catalysed by 3,4-dihydroxy 2-butanone 4-phosphate synthase / GTP cyclohydrolase II: C6W10_31935.
6. 5-Amino-6-(1-D-ribitylamino)uracil + L-3,4-Dihydroxybutan-2-one 4-phosphate <=> 6,7-Dimethyl-8-(D-ribityl)lumazine. 5-Amino-6-(1-D-ribitylamino)uracil + L-3,4-Dihydroxybutan-2-one 4-phosphate <=> 6,7-Dimethyl-8-(D-ribityl)lumazine + 2 H2O + Orthophosphate (R04457, EC 2.5.1.78). Catalysed by 6,7-dimethyl-8-ribityllumazine synthase: C6W10_31930.
7. 6,7-Dimethyl-8-(D-ribityl)lumazine <=> Riboflavin. 2 6,7-Dimethyl-8-(D-ribityl)lumazine <=> Riboflavin + 5-Amino-6-(1-D-ribitylamino)uracil (R00066, EC 2.5.1.9). Catalysed by riboflavin synthase: C6W10_31940.
8. Riboflavin <=> FMN. ATP + Riboflavin <=> ADP + FMN (R00549, EC 2.7.1.26). Catalysed by riboflavin kinase / FMN adenylyltransferase: C6W10_14520.
9. FMN <=> FAD. ATP + FMN <=> Diphosphate + FAD (R00161, EC 2.7.7.2). Catalysed by riboflavin kinase / FMN adenylyltransferase: C6W10_14520.

C5 isoprenoid biosynthesis, non-mevalonate pathway (module M00096, complete in this genome)
1. D-Glyceraldehyde 3-phosphate + Pyruvate <=> 1-Deoxy-D-xylulose 5-phosphate. Pyruvate + D-Glyceraldehyde 3-phosphate <=> 1-Deoxy-D-xylulose 5-phosphate + CO2 (R05636, EC 2.2.1.7). Catalysed by 1-deoxy-D-xylulose-5-phosphate synthase: dxs (C6W10_15210).
2. 1-Deoxy-D-xylulose 5-phosphate <=> 2-C-Methyl-D-erythritol 4-phosphate. 2-C-Methyl-D-erythritol 4-phosphate + NADP+ <=> 1-Deoxy-D-xylulose 5-phosphate + NADPH + H+ (R05688, EC 1.1.1.267). Catalysed by 1-deoxy-D-xylulose-5-phosphate reductoisomerase: C6W10_14200.
3. 2-C-Methyl-D-erythritol 4-phosphate <=> 4-(Cytidine 5'-diphospho)-2-C-methyl-D-erythritol. 2-C-Methyl-D-erythritol 4-phosphate + CTP <=> 4-(Cytidine 5'-diphospho)-2-C-methyl-D-erythritol + Diphosphate (R05633, EC 2.7.7.60). Catalysed by 2-C-methyl-D-erythritol 4-phosphate cytidylyltransferase: C6W10_07465.
4. 4-(Cytidine 5'-diphospho)-2-C-methyl-D-erythritol <=> 2-Phospho-4-(cytidine 5'-diphospho)-2-C-methyl-D-erythritol. 4-(Cytidine 5'-diphospho)-2-C-methyl-D-erythritol + ATP <=> 2-Phospho-4-(cytidine 5'-diphospho)-2-C-methyl-D-erythritol + ADP (R05634, EC 2.7.1.148). Catalysed by 4-diphosphocytidyl-2-C-methyl-D-erythritol kinase: C6W10_09375.
5. 2-Phospho-4-(cytidine 5'-diphospho)-2-C-methyl-D-erythritol <=> 2-C-Methyl-D-erythritol 2,4-cyclodiphosphate. 2-Phospho-4-(cytidine 5'-diphospho)-2-C-methyl-D-erythritol <=> 2-C-Methyl-D-erythritol 2,4-cyclodiphosphate + CMP (R05637, EC 4.6.1.12). Catalysed by 2-C-methyl-D-erythritol 2,4-cyclodiphosphate synthase: C6W10_07470.
6. 2-C-Methyl-D-erythritol 2,4-cyclodiphosphate <=> 1-Hydroxy-2-methyl-2-butenyl 4-diphosphate. 2-C-Methyl-D-erythritol 2,4-cyclodiphosphate + 2 Reduced ferredoxin <=> 1-Hydroxy-2-methyl-2-butenyl 4-diphosphate + H2O + 2 Oxidized ferredoxin (R08689, EC 1.17.7.1). Catalysed by (E)-4-hydroxy-3-methylbut-2-enyl-diphosphate synthase: C6W10_14210. Alternatively: 1-Hydroxy-2-methyl-2-butenyl 4-diphosphate + H2O + Oxidized flavodoxin <=> 2-C-Methyl-D-erythritol 2,4-cyclodiphosphate + Reduced flavodoxin (R10859, EC 1.17.7.3). Catalysed by (E)-4-hydroxy-3-methylbut-2-enyl-diphosphate synthase: C6W10_14210.
7. 1-Hydroxy-2-methyl-2-butenyl 4-diphosphate <=> Isopentenyl diphosphate. 1-Hydroxy-2-methyl-2-butenyl 4-diphosphate + 2 Reduced ferredoxin + 2 H+ <=> Isopentenyl diphosphate + 2 Oxidized ferredoxin + H2O (R05884, EC 1.17.7.4). Catalysed by 4-hydroxy-3-methylbut-2-en-1-yl diphosphate reductase: ispH (C6W10_01295), C6W10_10010.
8. Isopentenyl diphosphate <=> Dimethylallyl diphosphate (R01123, EC 5.3.3.2). Catalysed by isopentenyl-diphosphate Delta-isomerase: C6W10_31220.

Siroheme biosynthesis, glutamyl-tRNA => siroheme (module M00846, complete in this genome)
1. L-Glutamyl-tRNA(Glu) <=> (S)-4-Amino-5-oxopentanoate. L-Glutamyl-tRNA(Glu) + NADPH + H+ <=> (S)-4-Amino-5-oxopentanoate + tRNA(Glu) + NADP+ (R04109, EC 1.2.1.70). Catalysed by glutamyl-tRNA reductase: C6W10_08895.
2. (S)-4-Amino-5-oxopentanoate <=> 5-Aminolevulinate. 5-Aminolevulinate <=> (S)-4-Amino-5-oxopentanoate (R02272, EC 5.4.3.8). Catalysed by glutamate-1-semialdehyde 2,1-aminomutase: hemL (C6W10_28225).
3. 5-Aminolevulinate <=> Porphobilinogen. 2 5-Aminolevulinate <=> Porphobilinogen + 2 H2O (R00036, EC 4.2.1.24). Catalysed by porphobilinogen synthase: C6W10_08910.
4. Porphobilinogen <=> Hydroxymethylbilane. 4 Porphobilinogen + H2O <=> Hydroxymethylbilane + 4 Ammonia (R00084, EC 2.5.1.61). Catalysed by hydroxymethylbilane synthase: C6W10_08900.
5. Hydroxymethylbilane <=> Uroporphyrinogen III. Hydroxymethylbilane <=> Uroporphyrinogen III + H2O (R03165, EC 4.2.1.75). Catalysed by uroporphyrinogen-III synthase: C6W10_24360; uroporphyrinogen III methyltransferase / synthase: C6W10_08905.
6. Uroporphyrinogen III <=> Precorrin 2. 2 S-Adenosyl-L-methionine + Uroporphyrinogen III <=> 2 S-Adenosyl-L-homocysteine + Precorrin 2 (R03194, EC 2.1.1.107). Catalysed by uroporphyrin-III C-methyltransferase / precorrin-2 dehydrogenase / sirohydrochlorin ferrochelatase: cobA (C6W10_35375); uroporphyrinogen III methyltransferase / synthase: C6W10_08905.
7. Precorrin 2 <=> Sirohydrochlorin. Precorrin 2 + NAD+ <=> Sirohydrochlorin + NADH + H+ (R03947, EC 1.3.1.76). Catalysed by uroporphyrin-III C-methyltransferase / precorrin-2 dehydrogenase / sirohydrochlorin ferrochelatase: cobA.
8. Sirohydrochlorin <=> Siroheme. Siroheme + 2 H+ <=> Fe2+ + Sirohydrochlorin (R02864, EC 4.99.1.4). Catalysed by uroporphyrin-III C-methyltransferase / precorrin-2 dehydrogenase / sirohydrochlorin ferrochelatase: cobA.

Glyoxylate cycle (module M00012, complete in this genome)
1. Acetyl-CoA + Oxaloacetate <=> Citrate. Citrate + CoA <=> Acetyl-CoA + H2O + Oxaloacetate (R00351, EC 2.3.3.1). Catalysed by citrate synthase: C6W10_05025, C6W10_16405, C6W10_19150, C6W10_29190.
2. Citrate <=> cis-Aconitate. Citrate <=> cis-Aconitate + H2O (R01325, EC 4.2.1.3). Catalysed by aconitate hydratase: acnA (C6W10_33405).
3. cis-Aconitate <=> Isocitrate. Isocitrate <=> cis-Aconitate + H2O (R01900, EC 4.2.1.3). Catalysed by aconitate hydratase: acnA.
4. Isocitrate <=> Glyoxylate. Isocitrate <=> Succinate + Glyoxylate (R00479, EC 4.1.3.1). Catalysed by isocitrate/methylisocitrate lyase: C6W10_17195.
5. Acetyl-CoA + Glyoxylate <=> (S)-Malate. (S)-Malate + CoA <=> Acetyl-CoA + H2O + Glyoxylate (R00472, EC 2.3.3.9). Catalysed by malate synthase: C6W10_12175, C6W10_17200.
6. (S)-Malate <=> Oxaloacetate. (S)-Malate + NAD+ <=> Oxaloacetate + NADH + H+ (R00342, EC 1.1.1.37). Catalysed by malate dehydrogenase: mdh (C6W10_23915).

Threonine biosynthesis, aspartate => homoserine => threonine (module M00018, complete in this genome)
1. L-Aspartate <=> 4-Phospho-L-aspartate. ATP + L-Aspartate <=> ADP + 4-Phospho-L-aspartate (R00480, EC 2.7.2.4). Catalysed by aspartate kinase: C6W10_06865.
2. 4-Phospho-L-aspartate <=> L-Aspartate 4-semialdehyde. L-Aspartate 4-semialdehyde + Orthophosphate + NADP+ <=> 4-Phospho-L-aspartate + NADPH + H+ (R02291, EC 1.2.1.11). Catalysed by aspartate-semialdehyde dehydrogenase: C6W10_06870, C6W10_22235.
3. L-Aspartate 4-semialdehyde <=> L-Homoserine. L-Homoserine + NAD+ <=> L-Aspartate 4-semialdehyde + NADH + H+ (R01773, EC 1.1.1.3). Catalysed by homoserine dehydrogenase: C6W10_23255. Alternatively: L-Homoserine + NADP+ <=> L-Aspartate 4-semialdehyde + NADPH + H+ (R01775, EC 1.1.1.3). Catalysed by homoserine dehydrogenase: C6W10_23255.
4. L-Homoserine <=> O-Phospho-L-homoserine. ATP + L-Homoserine <=> ADP + O-Phospho-L-homoserine (R01771, EC 2.7.1.39). Catalysed by homoserine kinase: C6W10_23220.
5. O-Phospho-L-homoserine <=> L-Threonine. O-Phospho-L-homoserine + H2O <=> L-Threonine + Orthophosphate (R01466, EC 4.2.3.1). Catalysed by threonine synthase: C6W10_00835, C6W10_04180, C6W10_08135, C6W10_12230, C6W10_23250.

Lycopene biosynthesis, geranylgeranyl-PP => lycopene (module M00097, complete in this genome)
1. Geranylgeranyl diphosphate <=> Prephytoene diphosphate. 2 Geranylgeranyl diphosphate <=> Diphosphate + Prephytoene diphosphate (R02065, EC 2.5.1.32). Catalysed by 15-cis-phytoene synthase: hpnD (C6W10_01315), C6W10_31230.
2. Prephytoene diphosphate <=> 15-cis-Phytoene. Prephytoene diphosphate <=> Diphosphate + 15-cis-Phytoene (R04218, EC 2.5.1.32). Catalysed by 15-cis-phytoene synthase: hpnD, C6W10_31230.
3. 15-cis-Phytoene <=> 15,9'-dicis-Phytofluene. Reaction R09653. No gene is listed for this step.
4. 15,9'-dicis-Phytofluene <=> 9,15,9'-tricis-zeta-Carotene. Reaction R09654. No gene is listed for this step.
5. 9,15,9'-tricis-zeta-Carotene <=> 9,9'-dicis-zeta-Carotene. Reaction R09655. No gene is listed for this step.
6. 9,9'-dicis-zeta-Carotene <=> 7,9,9'-tricis-Neurosporene. Reaction R09656. No gene is listed for this step.
7. 7,9,9'-tricis-Neurosporene <=> 7,9,7',9'-tetracis-Lycopene. Reaction R09658. No gene is listed for this step.
8. 7,9,7',9'-tetracis-Lycopene <=> Lycopene. Reaction R07512. No gene is listed for this step.
9. From the product of step 2: 15-cis-Phytoene <=> all-trans-Phytofluene. 15-cis-Phytoene + Acceptor <=> all-trans-Phytofluene + Reduced acceptor (R09692, EC 1.3.99.28, 1.3.99.29, 1.3.99.31). Catalysed by phytoene desaturase: C6W10_31225.
10. all-trans-Phytofluene <=> all-trans-zeta-Carotene. all-trans-Phytofluene + Acceptor <=> all-trans-zeta-Carotene + Reduced acceptor (R04787, EC 1.3.99.28, 1.3.99.29, 1.3.99.31). Catalysed by phytoene desaturase: C6W10_31225.
11. all-trans-zeta-Carotene <=> all-trans-Neurosporene. all-trans-zeta-Carotene + Reduced acceptor + Oxygen <=> all-trans-Neurosporene + 2 H2O + Acceptor (R04798, EC 1.3.99.26, 1.3.99.28, 1.3.99.31). Catalysed by phytoene desaturase: C6W10_31225.
12. all-trans-Neurosporene <=> Lycopene. all-trans-Neurosporene + Reduced acceptor + Oxygen <=> Lycopene + Acceptor + 2 H2O (R04800, EC 1.3.99.26, 1.3.99.31). Catalysed by phytoene desaturase: C6W10_31225.

Ornithine-ammonia cycle (module M00978, complete in this genome)
1. Ammonia <=> L-Glutamine. ATP + L-Glutamate + Ammonia <=> ADP + Orthophosphate + L-Glutamine (R00253, EC 6.3.1.2). Catalysed by glutamine synthetase: C6W10_14330, glnA (C6W10_27075), glnA (C6W10_27180).
2. L-Glutamine <=> Carbamoyl phosphate. 2 ATP + L-Glutamine + HCO3- + H2O <=> 2 ADP + Orthophosphate + L-Glutamate + Carbamoyl phosphate (R00575, EC 6.3.5.5). Catalysed by carbamoyl-phosphate synthase large subunit: carB (C6W10_32030); carbamoyl-phosphate synthase small subunit: C6W10_32035.
3. Carbamoyl phosphate <=> L-Citrulline. Carbamoyl phosphate + L-Ornithine <=> Orthophosphate + L-Citrulline (R01398, EC 2.1.3.3). Catalysed by ornithine carbamoyltransferase: C6W10_00740, argF (C6W10_31640).
4. L-Citrulline <=> N-(L-Arginino)succinate. ATP + L-Citrulline + L-Aspartate <=> AMP + Diphosphate + N-(L-Arginino)succinate (R01954, EC 6.3.4.5). Catalysed by argininosuccinate synthase: C6W10_31630.
5. N-(L-Arginino)succinate <=> L-Arginine. N-(L-Arginino)succinate <=> Fumarate + L-Arginine (R01086, EC 4.3.2.1). Catalysed by argininosuccinate lyase: C6W10_10575, argH (C6W10_31625).
6. L-Arginine <=> CO2 + Ammonia. L-Arginine + 2 H2O <=> L-Ornithine + CO2 + 2 Ammonia (R13308, EC 3.5.3.27). Catalysed by arginine dihydrolase: C6W10_10945, C6W10_30480.

Pantothenate biosynthesis, valine/L-aspartate => pantothenate (module M00119, complete in this genome)
1. L-Valine <=> 3-Methyl-2-oxobutanoic acid. Reaction R01214 (C6W10_13505), as in step 5 of module M00019.
2. 3-Methyl-2-oxobutanoic acid <=> 2-Dehydropantoate. 5,10-Methylenetetrahydrofolate + 3-Methyl-2-oxobutanoic acid + H2O <=> Tetrahydrofolate + 2-Dehydropantoate (R01226, EC 2.1.2.11). Catalysed by 3-methyl-2-oxobutanoate hydroxymethyltransferase: panB (C6W10_27190).
3. 2-Dehydropantoate <=> (R)-Pantoate. (R)-Pantoate + NADP+ <=> 2-Dehydropantoate + NADPH + H+ (R02472, EC 1.1.1.169). Catalysed by 2-dehydropantoate 2-reductase: C6W10_05515, C6W10_09865.
4. New starting compound: L-Aspartate <=> beta-Alanine. L-Aspartate <=> beta-Alanine + CO2 (R00489, EC 4.1.1.11). Catalysed by aspartate 1-decarboxylase: C6W10_00800, C6W10_07350.
5. (R)-Pantoate + beta-Alanine <=> Pantothenate. ATP + (R)-Pantoate + beta-Alanine <=> AMP + Diphosphate + Pantothenate (R02473, EC 6.3.2.1). Catalysed by pantoate--beta-alanine ligase: C6W10_07345.

Leucine biosynthesis, 2-oxoisovalerate => 2-oxoisocaproate (module M00432, complete in this genome)
1. 3-Methyl-2-oxobutanoic acid + Acetyl-CoA <=> alpha-Isopropylmalate. alpha-Isopropylmalate + CoA <=> Acetyl-CoA + 3-Methyl-2-oxobutanoic acid + H2O (R01213, EC 2.3.3.13). Catalysed by 2-isopropylmalate synthase: leuA (C6W10_06850), C6W10_13520.
2. alpha-Isopropylmalate <=> (2R,3S)-3-Isopropylmalate. alpha-Isopropylmalate <=> 2-Isopropylmaleate + H2O (R03968, EC 4.2.1.33). Catalysed by 3-isopropylmalate/(R)-2-methylmalate dehydratase large subunit: leuC (C6W10_13610); 3-isopropylmalate/(R)-2-methylmalate dehydratase small subunit: leuD (C6W10_13615). Then: (2R,3S)-3-Isopropylmalate <=> 2-Isopropylmaleate + H2O (R04001, EC 4.2.1.33). Catalysed by 3-isopropylmalate/(R)-2-methylmalate dehydratase large subunit: leuC; 3-isopropylmalate/(R)-2-methylmalate dehydratase small subunit: leuD.
3. (2R,3S)-3-Isopropylmalate => 4-Methyl-2-oxopentanoate. (2R,3S)-3-Isopropylmalate + NAD+ <=> (2S)-2-Isopropyl-3-oxosuccinate + NADH + H+ (R04426, EC 1.1.1.85). Catalysed by 3-isopropylmalate dehydrogenase: C6W10_13500. Then: 4-Methyl-2-oxopentanoate + CO2 <=> (2S)-2-Isopropyl-3-oxosuccinate (R01652). Non-enzymatic.

dTDP-L-Rha biosynthesis, Glc-1P => dTDP-L-Rha (module M00793, complete in this genome)
1. D-Glucose 1-phosphate <=> dTDP-glucose. dTTP + D-Glucose 1-phosphate <=> Diphosphate + dTDP-glucose (R02328, EC 2.7.7.24). Catalysed by glucose-1-phosphate thymidylyltransferase: rfbA (C6W10_18450).
2. dTDP-glucose <=> dTDP-4-oxo-6-deoxy-D-glucose. dTDP-glucose <=> dTDP-4-oxo-6-deoxy-D-glucose + H2O (R06513, EC 4.2.1.46). Catalysed by dTDP-glucose 4,6-dehydratase: rfbB (C6W10_18455), C6W10_30625.
3. dTDP-4-oxo-6-deoxy-D-glucose <=> dTDP-4-dehydro-beta-L-rhamnose (R06514, EC 5.1.3.13). Catalysed by dTDP-4-dehydrorhamnose 3,5-epimerase: C6W10_29850.
4. dTDP-4-dehydro-beta-L-rhamnose <=> dTDP-L-rhamnose. dTDP-L-rhamnose + NADP+ <=> dTDP-4-dehydro-beta-L-rhamnose + NADPH + H+ (R02777, EC 1.1.1.133). Catalysed by dTDP-4-dehydrorhamnose reductase: rfbD (C6W10_18460).

C10-C20 isoprenoid biosynthesis, bacteria (module M00364, complete in this genome)
1. Dimethylallyl diphosphate + Isopentenyl diphosphate <=> Geranyl diphosphate. Dimethylallyl diphosphate + Isopentenyl diphosphate <=> Diphosphate + Geranyl diphosphate (R01658, EC 2.5.1.1). Catalysed by geranylgeranyl diphosphate synthase, type I: C6W10_01305, C6W10_26445, C6W10_34680.
2. Geranyl diphosphate + Isopentenyl diphosphate <=> trans,trans-Farnesyl diphosphate. Geranyl diphosphate + Isopentenyl diphosphate <=> Diphosphate + trans,trans-Farnesyl diphosphate (R02003, EC 2.5.1.10). Catalysed by geranylgeranyl diphosphate synthase, type I: C6W10_01305, C6W10_26445, C6W10_34680.
3. trans,trans-Farnesyl diphosphate + Isopentenyl diphosphate <=> Geranylgeranyl diphosphate. trans,trans-Farnesyl diphosphate + Isopentenyl diphosphate <=> Diphosphate + Geranylgeranyl diphosphate (R02061, EC 2.5.1.29). Catalysed by geranylgeranyl diphosphate synthase, type I: C6W10_01305, C6W10_26445, C6W10_34680.

Heme biosynthesis, plants and bacteria, glutamate => heme (module M00121, partly present)
1. L-Glutamate <=> L-Glutamyl-tRNA(Glu). tRNA(Glu) + L-Glutamate + ATP <=> L-Glutamyl-tRNA(Glu) + Diphosphate + AMP (R05578, EC 6.1.1.17). Catalysed by glutamyl-tRNA synthetase: C6W10_27410.
2. L-Glutamyl-tRNA(Glu) <=> (S)-4-Amino-5-oxopentanoate. Reaction R04109 (C6W10_08895), as in step 1 of module M00846.
3. (S)-4-Amino-5-oxopentanoate <=> 5-Aminolevulinate. Reaction R02272 (hemL), as in step 2 of module M00846.
4. 5-Aminolevulinate <=> Porphobilinogen. Reaction R00036 (C6W10_08910), as in step 3 of module M00846.
5. Porphobilinogen <=> Hydroxymethylbilane. Reaction R00084 (C6W10_08900), as in step 4 of module M00846.
6. Hydroxymethylbilane <=> Uroporphyrinogen III. Reaction R03165 (C6W10_24360, C6W10_08905), as in step 5 of module M00846.
7. Uroporphyrinogen III <=> Coproporphyrinogen III. Uroporphyrinogen III <=> Coproporphyrinogen III + 4 CO2 (R03197, EC 4.1.1.37). Catalysed by uroporphyrinogen decarboxylase: C6W10_15300.
8. Coproporphyrinogen III <=> Protoporphyrinogen IX. Reaction R03220 or R06895. No gene is listed for this step.
9. Protoporphyrinogen IX <=> Protoporphyrin. Protoporphyrinogen IX + 3 Oxygen <=> Protoporphyrin + 3 Hydrogen peroxide (R03222, EC 1.3.3.4). Catalysed by protoporphyrinogen/coproporphyrinogen III oxidase: hemG (C6W10_15305).
10. Protoporphyrin <=> Heme. Protoporphyrin + Fe2+ <=> Heme + 2 H+ (R00310, EC 4.98.1.1). Catalysed by protoporphyrin/coproporphyrin ferrochelatase: C6W10_33190.

Lysine biosynthesis, DAP aminotransferase pathway, aspartate => lysine (module M00527, partly present)
1. L-Aspartate <=> 4-Phospho-L-aspartate. Reaction R00480 (C6W10_06865), as in step 1 of module M00018.
2. 4-Phospho-L-aspartate <=> L-Aspartate 4-semialdehyde. Reaction R02291 (C6W10_06870, C6W10_22235), as in step 2 of module M00018.
3. L-Aspartate 4-semialdehyde <=> (2S,4S)-4-Hydroxy-2,3,4,5-tetrahydrodipicolinate. L-Aspartate 4-semialdehyde + Pyruvate <=> (2S,4S)-4-Hydroxy-2,3,4,5-tetrahydrodipicolinate + H2O (R10147, EC 4.3.3.7). Catalysed by 4-hydroxy-tetrahydrodipicolinate synthase: dapA (C6W10_14620), C6W10_33380.
4. (2S,4S)-4-Hydroxy-2,3,4,5-tetrahydrodipicolinate <=> 2,3,4,5-Tetrahydrodipicolinate. 2,3,4,5-Tetrahydrodipicolinate + NAD+ + H2O <=> (2S,4S)-4-Hydroxy-2,3,4,5-tetrahydrodipicolinate + NADH + H+ (R04198, EC 1.17.1.8). Catalysed by 4-hydroxy-tetrahydrodipicolinate reductase: C6W10_14545. Alternatively: 2,3,4,5-Tetrahydrodipicolinate + NADP+ + H2O <=> (2S,4S)-4-Hydroxy-2,3,4,5-tetrahydrodipicolinate + NADPH + H+ (R04199, EC 1.17.1.8). Catalysed by 4-hydroxy-tetrahydrodipicolinate reductase: C6W10_14545.
5. 2,3,4,5-Tetrahydrodipicolinate <=> LL-2,6-Diaminoheptanedioate. Reaction R07613. No gene is listed for this step.
6. LL-2,6-Diaminoheptanedioate <=> meso-2,6-Diaminoheptanedioate (R02735, EC 5.1.1.7). Catalysed by diaminopimelate epimerase: C6W10_14925.
7. meso-2,6-Diaminoheptanedioate <=> L-Lysine. meso-2,6-Diaminoheptanedioate <=> L-Lysine + CO2 (R00451, EC 4.1.1.20). Catalysed by diaminopimelate decarboxylase: C6W10_03850, C6W10_11155, C6W10_19805, C6W10_20195, lysA (C6W10_23260), lysA (C6W10_35980).

Shikimate pathway, phosphoenolpyruvate + erythrose-4P => chorismate (module M00022, partly present)
1. Phosphoenolpyruvate + D-Erythrose 4-phosphate <=> 2-Dehydro-3-deoxy-D-arabino-heptonate 7-phosphate. Phosphoenolpyruvate + D-Erythrose 4-phosphate + H2O <=> 2-Dehydro-3-deoxy-D-arabino-heptonate 7-phosphate + Orthophosphate (R01826, EC 2.5.1.54). Catalysed by 3-deoxy-7-phosphoheptulonate synthase: C6W10_21685, C6W10_22340, C6W10_26490.
2. 2-Dehydro-3-deoxy-D-arabino-heptonate 7-phosphate <=> 3-Dehydroquinate. 2-Dehydro-3-deoxy-D-arabino-heptonate 7-phosphate <=> 3-Dehydroquinate + Orthophosphate (R03083, EC 4.2.3.4). Catalysed by 3-dehydroquinate synthase: C6W10_00750, C6W10_32075.
3. 3-Dehydroquinate <=> 3-Dehydroshikimate. 3-Dehydroquinate <=> 3-Dehydroshikimate + H2O (R03084, EC 4.2.1.10). Catalysed by 3-dehydroquinate dehydratase II: aroQ (C6W10_32070).
4. 3-Dehydroshikimate <=> Shikimate. Reaction R02413. No gene is listed for this step.
5. Shikimate <=> Shikimate 3-phosphate. ATP + Shikimate <=> ADP + Shikimate 3-phosphate (R02412, EC 2.7.1.71). Catalysed by shikimate kinase: C6W10_32095.
6. Shikimate 3-phosphate <=> 5-O-(1-Carboxyvinyl)-3-phosphoshikimate. Phosphoenolpyruvate + Shikimate 3-phosphate <=> Orthophosphate + 5-O-(1-Carboxyvinyl)-3-phosphoshikimate (R03460, EC 2.5.1.19). Catalysed by 3-phosphoshikimate 1-carboxyvinyltransferase: aroA (C6W10_10660).
7. 5-O-(1-Carboxyvinyl)-3-phosphoshikimate <=> Chorismate. 5-O-(1-Carboxyvinyl)-3-phosphoshikimate <=> Chorismate + Orthophosphate (R01714, EC 4.2.3.5). Catalysed by chorismate synthase: C6W10_32100.

Tryptophan biosynthesis, chorismate => tryptophan (module M00023, partly present)
1. Chorismate <=> Anthranilate. Chorismate + Ammonia <=> Anthranilate + Pyruvate + H2O (R00985, EC 4.1.3.27). Catalysed by anthranilate synthase component I: C6W10_25865. Alternatively: Chorismate + L-Glutamine <=> Anthranilate + Pyruvate + L-Glutamate (R00986, EC 4.1.3.27). Catalysed by anthranilate synthase component I: C6W10_25865.
2. Anthranilate <=> N-(5-Phospho-D-ribosyl)anthranilate. N-(5-Phospho-D-ribosyl)anthranilate + Diphosphate <=> Anthranilate + 5-Phospho-alpha-D-ribose 1-diphosphate (R01073, EC 2.4.2.18). Catalysed by anthranilate phosphoribosyltransferase: trpD (C6W10_26820).
3. N-(5-Phospho-D-ribosyl)anthranilate <=> 1-(2-Carboxyphenylamino)-1-deoxy-D-ribulose 5-phosphate (R03509, EC 5.3.1.24). Catalysed by phosphoribosyl isomerase A: C6W10_26055.
4. 1-(2-Carboxyphenylamino)-1-deoxy-D-ribulose 5-phosphate <=> Indoleglycerol phosphate. 1-(2-Carboxyphenylamino)-1-deoxy-D-ribulose 5-phosphate <=> Indoleglycerol phosphate + CO2 + H2O (R03508, EC 4.1.1.48). Catalysed by indole-3-glycerol phosphate synthase: C6W10_25850.
5. Indoleglycerol phosphate <=> L-Tryptophan. L-Serine + Indoleglycerol phosphate <=> L-Tryptophan + D-Glyceraldehyde 3-phosphate + H2O (R02722, EC 4.2.1.20). Catalysed by tryptophan synthase alpha chain: C6W10_25840; tryptophan synthase beta chain: trpB (C6W10_25845); tryptophan synthase beta chain: C6W10_04440.

Ubiquinone biosynthesis, prokaryotes, chorismate (+ polyprenyl-PP) => ubiquinol (module M00117, partly present)
1. Chorismate <=> 4-Hydroxybenzoate. 4-Hydroxybenzoate + Pyruvate <=> Chorismate (R01302, EC 4.1.3.40). Catalysed by chorismate lyase / 3-hydroxybenzoate synthase: C6W10_21680.
2. 4-Hydroxybenzoate + all-trans-Polyprenyl diphosphate <=> 4-Hydroxy-3-polyprenylbenzoate. all-trans-Polyprenyl diphosphate + 4-Hydroxybenzoate <=> 4-Hydroxy-3-polyprenylbenzoate + Diphosphate (R05000, EC 2.5.1.39). Catalysed by 4-hydroxybenzoate polyprenyltransferase: ubiA (C6W10_28295).
3. 4-Hydroxy-3-polyprenylbenzoate <=> 2-Polyprenylphenol. 2-Polyprenylphenol + CO2 <=> 4-Hydroxy-3-polyprenylbenzoate (R04985, EC 4.1.1.98). Catalysed by 4-hydroxy-3-polyprenylbenzoate decarboxylase: C6W10_28290; flavin prenyltransferase: C6W10_28325.
4. 2-Polyprenylphenol <=> 2-Polyprenyl-6-hydroxyphenol. Reaction R08768. No gene is listed for this step.
5. 2-Polyprenyl-6-hydroxyphenol <=> 2-Polyprenyl-6-methoxyphenol. 2-Polyprenyl-6-hydroxyphenol + S-Adenosyl-L-methionine <=> 2-Polyprenyl-6-methoxyphenol + S-Adenosyl-L-homocysteine (R08769, EC 2.1.1.222). Catalysed by 2-polyprenyl-6-hydroxyphenyl methylase / 3-demethylubiquinone-9 3-methyltransferase: C6W10_07435.
6. 2-Polyprenyl-6-methoxyphenol <=> 2-Methoxy-6-all-trans-polyprenyl-1,4-benzoquinol. Reaction R12658. No gene is listed for this step.
7. 2-Methoxy-6-all-trans-polyprenyl-1,4-benzoquinol <=> 5-Methoxy-2-methyl-3-(all-trans-polyprenyl)benzene-1,4-diol. S-Adenosyl-L-methionine + 2-Methoxy-6-all-trans-polyprenyl-1,4-benzoquinol <=> S-Adenosyl-L-homocysteine + 5-Methoxy-2-methyl-3-(all-trans-polyprenyl)benzene-1,4-diol (R09737, EC 2.1.1.201). Catalysed by demethylmenaquinone methyltransferase / 2-methoxy-6-polyprenyl-1,4-benzoquinol methylase: C6W10_28555.
